workspaceFinalTests12thSep (franciscozorrilla/Chalmers-iGEM2018): prostaglandin biosynthesis
Organism: an organism or community that the file does not name
31 reactions.

- H2O + prostaglandin A2 ⇌ prostaglandin E2 in the system. HMR 1321 (EC 4.2.1.-), no gene assigned.
- H+ + NADPH + prostaglandin E2 → NADP+ + prostaglandin F2alpha in the system. HMR_1327 (EC 1.1.1.184, 1.1.1.189), no gene assigned.
- H2O + prostaglandin-PGE2-glyceryl ester ⇌ glycerol + prostaglandin E2 in the system. HMR_1341 (EC 3.1.-.-), no gene assigned.
- 2-arachidonoylglycerol + H2O ⇌ arachidonate + glycerol in the system. HMR_1347 (EC 3.5.1.99), no gene assigned.
- arachidonate + 2 O2 → prostaglandin G2 in the system. Prostaglandin-Endoperoxide Synthase (EC 1.14.99.1), no gene assigned.
- 2 H+ + prostaglandin G2 → H2O + prostaglandin H2 in the system. Prostaglandin-Endoperoxide Synthase (EC 1.14.99.1), no gene assigned.
- prostaglandin H2 → prostaglandin I2 in the system. HMR_1308 (EC 5.3.99.4), no gene assigned.
- prostaglandin H2 → prostaglandin E2 in the system. HMR_1312 (EC 5.3.99.3), no gene assigned.
- prostaglandin H2 → thromboxane A2 in the system. HMR_1313 (EC 5.3.99.5), no gene assigned.
- prostaglandin H2 + thioredoxin → oxidized thioredoxin + prostaglandin F2alpha in the system. HMR 1325 (EC 1.11.1.20), no gene assigned.
- prostaglandin H2 → prostaglandin D2 in the system. HMR_1330 (EC 5.3.99.2), no gene assigned.
- H+ + NADPH + prostaglandin D2 → NADP+ + prostaglandin F2alpha in the system. (5Z, 13E)- (15S)-9Alpha, 11Alpha, 15-Trihydroxyprosta-5, 13-Dienoate:NADP+ 11-Oxidoreductase (EC 1.1.1.188), no gene assigned.
- H2O + prostaglandin J2 ⇌ prostaglandin D2 in the system. HMR 1332, no gene assigned.
- NAD+ + prostaglandin D2 → 15-dehydro-prostaglandin D2 + H+ + NADH in the system. HMR_1336 (EC 1.1.1.184, 1.1.1.232), no gene assigned.
- 9-deoxy-delta12-PGD2 + H2O ⇌ 2 H+ + prostaglandin D2 in the system. HMR_1383, no gene assigned.
- 12(S)-HHT + malonic-dialdehyde ⇌ prostaglandin H2 in the system. HMR_1339 (EC 5.3.99.5), no gene assigned.
- NAD+ + prostaglandin-PGE2-glyceryl ester → 15-oxo-prostaglandin E2-glyceryl ester + H+ + NADH in the system. HMR_1344 (EC 1.1.1.141), no gene assigned.
- 2-arachidonoylglycerol + O2 → 12-hydroperoxyeicosatetraenoate-glyceryl-ester in the system. HMR_1350 (EC 1.14.99.1), no gene assigned.
- GSH + prostaglandin A2 → S-(PGA2)-glutathione in the system. HMR_1370 (EC 2.5.1.18), no gene assigned.
- delta-12-prostaglandin J2 ⇌ prostaglandin J2 in the system. HMR 1373, no gene assigned.
- GSH + prostaglandin J2 → S-(PGJ2)-glutathione in the system. HMR_1367 (EC 2.5.1.18), no gene assigned.
- delta-12-prostaglandin J2 + GSH → S-(9-deoxy-delta9,12-PGD2)-glutathione in the system. HMR_1379 (EC 2.5.1.18), no gene assigned.
- H+ + NADPH + S-(9-deoxy-delta9,12-PGD2)-glutathione → NADP+ + S-(11-OH-9-deoxy-delta9,12-PGD2)-glutathione in the system. HMR_1382 (EC 1.1.1.188), no gene assigned.
- 9-deoxy-delta12-PGD2 + GSH → S-(9-deoxy-delta12-PGD2)-glutathione in the system. HMR_1384 (EC 2.5.1.18), no gene assigned.
- H+ + NADPH + S-(9-deoxy-delta12-PGD2)-glutathione → NADP+ + S-(11-hydroxy-9-deoxy-delta12-PGD2)-glutathione in the system. HMR_1387 (EC 1.1.1.188), no gene assigned.
- dihomo-gamma-linolenate + 2 O2 → 15-HpETrE in the system. Arachidonate 15-Lipoxygenase (EC 1.13.11.33), no gene assigned.
- dihomo-gamma-linolenate + 2 O2 → prostaglandin G1 in the system. Prostaglandin-Endoperoxide Synthase (EC 1.14.99.1), no gene assigned.
- 2 H+ + prostaglandin G1 ⇌ H2O + prostaglandin H1 in the system. HMR_1393 (EC 1.14.99.1), no gene assigned.
- prostaglandin E1 ⇌ prostaglandin H1 in the system. HMR_1394 (EC 5.3.99.3), no gene assigned.
- H2O + prostaglandin A1 ⇌ prostaglandin E1 in the system. HMR_1395 (EC 4.2.1.-), no gene assigned.
- GSH + prostaglandin A1 → S-(PGA1)-glutathione in the system. HMR_1398 (EC 2.5.1.18), no gene assigned.